Cyanoamino acid metabolism - Alcanivorax sp. NBRC 101098
KEGG pathway aln00460
Organism: Alcanivorax sp. NBRC 101098 (Prokaryotes > Bacteria > other Gammaproteobacteria > Alcanivorax)
Derived from the reference map by orthology, which does not show that the pathway is active here.
Class: Metabolism > Metabolism of other amino acids

Reactions
* Formamide => Ammonia. Formamide + H2O <=> Formate + Ammonia (R00524, EC 3.5.1.49). Catalysed by formamidase: AS19_20430.
* 3-Cyano-L-alanine => gamma-Glutamyl-beta-cyanoalanine. 3-Cyano-L-alanine + L-Glutamate <=> gamma-Glutamyl-beta-cyanoalanine + H2O (R03970, EC 2.3.2.2). Catalysed by gamma-glutamyltranspeptidase / glutathione hydrolase: AS19_00820.
* 3-Aminopropiononitrile => gamma-Glutamyl-beta-aminopropiononitrile. 3-Aminopropiononitrile + L-Glutamate <=> gamma-Glutamyl-beta-aminopropiononitrile + H2O (R03971, EC 2.3.2.2). Catalysed by gamma-glutamyltranspeptidase / glutathione hydrolase: AS19_00820.
* Glycine <=> L-Serine. 5,10-Methylenetetrahydrofolate + Glycine + H2O <=> Tetrahydrofolate + L-Serine (R00945, EC 2.1.2.1). Catalysed by glycine hydroxymethyltransferase: AS19_22300.
